1380767.3 (emmamglass/PATHGENN): Nitrogen metabolism
Organism: Campylobacter jejuni subsp. jejuni 00-2426
6 reactions and 11 genes.
The model file names no subsystems; reactions are grouped by the subsystem or pathway that their identifiers have in BiGG, VMH, KEGG or MetaCyc, so a group may be only a fragment of its pathway.
The model names genes by KEGG entries, such as splu:LK06_009210. These are probably homologs, not this organism's own genes.

1. ethylnitronate:oxygen 2-oxidoreductase (nitrite-forming), EC 1.13.12.16
   Ethylnitronate + O2 + H+ + FMNH2 ⇌ Acetaldehyde + H2O + FMN + Nitrite  (cytosol)
   Genes: cje:Cj1270c

2. ammonium-hydroxide:NADP+ oxidoreductase, EC 1.7.1.4
   Nitrite + 3 NADH + 4 H+ → NH4OH + H2O + 3 NAD  (cytosol)
   Genes: splu:LK06_009210 or aprs:BI364_15200

3. ammonia:ferricytochrome-c oxidoreductase, EC 1.7.2.2
   2 H2O + NH3 + 6 Cytochrome c3+ ⇌ 7 H+ + Nitrite + 6 Cytochrome c2+  (cytosol)
   Genes: cje:Cj1357c or cju:C8J_1276

4. ATP:carbamate phosphotransferase, EC 2.7.2.2
   Carbamate + ATP ⇌ ADP + Carbamoylphosphate  (cytosol)
   Genes: haxi:HAALTHF_04080n or cje:Cj1494c or cjej:N564_00263

5. reduced ferredoxin:dinitrogen oxidoreductase (ATP-hydrolysing), EC 1.18.6.1
   N2 + 16 H2O + 16 ATP + 8 Reducedferredoxin ⇌ 16 ADP + 16 Phosphate + 2 NH3 + 6 H+ + 8 Oxidizedferredoxin + H2  (cytosol)
   Genes: mae:Maeo_0506 or ctyk:CTK_C16040

6. Nitrile aminohydrolase, EC 3.5.5.1, 3.5.5.2, 3.5.5.5
   R-CN + 2 H2O ⇌ NH3 + Carboxylic acid  (cytosol)
   Genes: cji:CJSA_0999